A KEGG organism pathway
Organism: Bacillus velezensis UCMB5113 (Prokaryotes > Bacteria > Bacilli > Bacillus)
The steps and any description are KEGG's general ones. This genome's genes are matched to them by orthology.

Reaction sequence 1:
Step 1: 5-Phospho-alpha-D-ribose 1-diphosphate + L-Glutamine => 5-Phosphoribosylamine. 5-Phosphoribosylamine + Diphosphate + L-Glutamate <=> L-Glutamine + 5-Phospho-alpha-D-ribose 1-diphosphate + H2O (R01072, EC 2.4.2.14). Catalysed by amidophosphoribosyltransferase: purF (BASU_0641).
Step 2: 5-Phosphoribosylamine => 5'-Phosphoribosylglycinamide. ATP + 5-Phosphoribosylamine + Glycine <=> ADP + Orthophosphate + 5'-Phosphoribosylglycinamide (R04144, EC 6.3.4.13). Catalysed by phosphoribosylamine---glycine ligase: purD (BASU_0645).
Step 3: 5'-Phosphoribosylglycinamide => 5'-Phosphoribosyl-N-formylglycinamide. 10-Formyltetrahydrofolate + 5'-Phosphoribosylglycinamide <=> Tetrahydrofolate + 5'-Phosphoribosyl-N-formylglycinamide (R04325, EC 2.1.2.2). Catalysed by phosphoribosylglycinamide formyltransferase 1: purN (BASU_0643). Alternatively: Formate + ATP + 5'-Phosphoribosylglycinamide <=> ADP + Orthophosphate + 5'-Phosphoribosyl-N-formylglycinamide (R06974, EC 6.3.1.21). Catalysed by phosphoribosylglycinamide formyltransferase 2: purT (BASU_0227).
Step 4: 5'-Phosphoribosyl-N-formylglycinamide => 2-(Formamido)-N1-(5'-phosphoribosyl)acetamidine. ATP + 5'-Phosphoribosyl-N-formylglycinamide + L-Glutamine + H2O <=> ADP + Orthophosphate + 2-(Formamido)-N1-(5'-phosphoribosyl)acetamidine + L-Glutamate (R04463, EC 6.3.5.3). Catalysed by phosphoribosylformylglycinamidine synthase subunit PurS: purS (BASU_0638); phosphoribosylformylglycinamidine synthase subunit PurQ / glutaminase: purQ (BASU_0639); phosphoribosylformylglycinamidine synthase subunit PurL: purL (BASU_0640).
Step 5: 2-(Formamido)-N1-(5'-phosphoribosyl)acetamidine => Aminoimidazole ribotide. ATP + 2-(Formamido)-N1-(5'-phosphoribosyl)acetamidine <=> ADP + Orthophosphate + Aminoimidazole ribotide (R04208, EC 6.3.3.1). Catalysed by phosphoribosylformylglycinamidine cyclo-ligase: purM (BASU_0642).
Step 6: Aminoimidazole ribotide => 5-Carboxyamino-1-(5-phospho-D-ribosyl)imidazole. ATP + Aminoimidazole ribotide + HCO3- <=> ADP + Orthophosphate + 5-Carboxyamino-1-(5-phospho-D-ribosyl)imidazole (R07404, EC 6.3.4.18). Catalysed by 5-(carboxyamino)imidazole ribonucleotide synthase: purK (BASU_0635).
Step 7: 5-Carboxyamino-1-(5-phospho-D-ribosyl)imidazole <=> 1-(5-Phospho-D-ribosyl)-5-amino-4-imidazolecarboxylate (R07405, EC 5.4.99.18). Catalysed by 5-(carboxyamino)imidazole ribonucleotide mutase: purE (BASU_0634).
Step 8: 1-(5-Phospho-D-ribosyl)-5-amino-4-imidazolecarboxylate <=> 1-(5'-Phosphoribosyl)-5-amino-4-(N-succinocarboxamide)-imidazole. ATP + 1-(5-Phospho-D-ribosyl)-5-amino-4-imidazolecarboxylate + L-Aspartate <=> ADP + Orthophosphate + 1-(5'-Phosphoribosyl)-5-amino-4-(N-succinocarboxamide)-imidazole (R04591, EC 6.3.2.6). Catalysed by phosphoribosylaminoimidazole-succinocarboxamide synthase: purC (BASU_0637).
Step 9: 1-(5'-Phosphoribosyl)-5-amino-4-(N-succinocarboxamide)-imidazole <=> 1-(5'-Phosphoribosyl)-5-amino-4-imidazolecarboxamide. 1-(5'-Phosphoribosyl)-5-amino-4-(N-succinocarboxamide)-imidazole <=> Fumarate + 1-(5'-Phosphoribosyl)-5-amino-4-imidazolecarboxamide (R04559, EC 4.3.2.2). Catalysed by adenylosuccinate lyase: purB (BASU_0636).
Step 10: 1-(5'-Phosphoribosyl)-5-amino-4-imidazolecarboxamide => 1-(5'-Phosphoribosyl)-5-formamido-4-imidazolecarboxamide. 10-Formyltetrahydrofolate + 1-(5'-Phosphoribosyl)-5-amino-4-imidazolecarboxamide <=> Tetrahydrofolate + 1-(5'-Phosphoribosyl)-5-formamido-4-imidazolecarboxamide (R04560, EC 2.1.2.3). Catalysed by phosphoribosylaminoimidazolecarboxamide formyltransferase / IMP cyclohydrolase: purH (BASU_0644).
Step 11: 1-(5'-Phosphoribosyl)-5-formamido-4-imidazolecarboxamide <=> IMP. IMP + H2O <=> 1-(5'-Phosphoribosyl)-5-formamido-4-imidazolecarboxamide (R01127, EC 3.5.4.10). Catalysed by phosphoribosylaminoimidazolecarboxamide formyltransferase / IMP cyclohydrolase: purH.

Reaction sequence 2:
Step 1: IMP => Xanthosine 5'-phosphate. IMP + NAD+ + H2O <=> Xanthosine 5'-phosphate + NADH + H+ (R01130, EC 1.1.1.205). Catalysed by IMP dehydrogenase: guaB (BASU_0011).
Step 2: Xanthosine 5'-phosphate => GMP. ATP + Xanthosine 5'-phosphate + Ammonia <=> AMP + Diphosphate + GMP (R01230, EC 6.3.5.2). Catalysed by GMP synthase (glutamine-hydrolysing): guaA (BASU_0624). Alternatively: ATP + Xanthosine 5'-phosphate + L-Glutamine + H2O <=> AMP + Diphosphate + GMP + L-Glutamate (R01231, EC 6.3.5.2). Catalysed by GMP synthase (glutamine-hydrolysing): guaA.
Step 3: GMP <=> GDP. ATP + GMP <=> ADP + GDP (R00332, EC 2.7.4.8). Catalysed by guanylate kinase: gmk (BASU_1507).
Step 4: GDP <=> GTP. ATP + GDP <=> ADP + GTP (R00330, EC 2.7.4.6). Catalysed by nucleoside-diphosphate kinase: ndk (BASU_2017).

Reaction sequence 3:
Step 1: IMP => N6-(1,2-Dicarboxyethyl)-AMP. GTP + IMP + L-Aspartate <=> GDP + Orthophosphate + N6-(1,2-Dicarboxyethyl)-AMP (R01135, EC 6.3.4.4). Catalysed by adenylosuccinate synthase: purA (BASU_3650).
Step 2: N6-(1,2-Dicarboxyethyl)-AMP => AMP. N6-(1,2-Dicarboxyethyl)-AMP <=> Fumarate + AMP (R01083, EC 4.3.2.2). Catalysed by adenylosuccinate lyase: purB.
Step 3: AMP <=> ADP. ATP + AMP <=> 2 ADP (R00127, EC 2.7.4.3). Catalysed by adenylate kinase: adk (BASU_0142).
Step 4: ADP <=> ATP. ATP + NDP <=> ADP + Nucleoside triphosphate (R00331, EC 2.7.4.6). Catalysed by nucleoside-diphosphate kinase: ndk.

Reaction sequence 4:
Step 1: ADP => dADP. dADP + Thioredoxin disulfide + H2O <=> Thioredoxin + ADP (R02017, EC 1.17.4.1). Catalysed by ribonucleoside-diphosphate reductase alpha chain: nrdE (BASU_1681); ribonucleoside-diphosphate reductase beta chain: nrdF (BASU_1682).
Step 2: dADP <=> dATP. ATP + dADP <=> ADP + dATP (R01137, EC 2.7.4.6). Catalysed by nucleoside-diphosphate kinase: ndk.
Step 3: New starting compound: GDP => dGDP. dGDP + Thioredoxin disulfide + H2O <=> GDP + Thioredoxin (R02019, EC 1.17.4.1). Catalysed by ribonucleoside-diphosphate reductase alpha chain: nrdE; ribonucleoside-diphosphate reductase beta chain: nrdF.
Step 4: dGDP <=> dGTP. ATP + dGDP <=> ADP + dGTP (R01857, EC 2.7.4.6). Catalysed by nucleoside-diphosphate kinase: ndk.
Step 5: New starting compound: CDP => dCDP. dCDP + Thioredoxin disulfide + H2O <=> Thioredoxin + CDP (R02024, EC 1.17.4.1). Catalysed by ribonucleoside-diphosphate reductase alpha chain: nrdE; ribonucleoside-diphosphate reductase beta chain: nrdF.
Step 6: dCDP => dCTP. ATP + dCDP <=> ADP + dCTP (R02326, EC 2.7.4.6). Catalysed by nucleoside-diphosphate kinase: ndk.
Step 7: New starting compound: UDP => dUDP. dUDP + Thioredoxin disulfide + H2O <=> Thioredoxin + UDP (R02018, EC 1.17.4.1). Catalysed by ribonucleoside-diphosphate reductase alpha chain: nrdE; ribonucleoside-diphosphate reductase beta chain: nrdF.
Step 8: dUDP => dUTP. ATP + dUDP <=> ADP + dUTP (R02331, EC 2.7.4.6). Catalysed by nucleoside-diphosphate kinase: ndk.

Reaction sequence 5 (genes listed for only part of it):
Step 1: AMP => IMP. Reaction R00181. No gene is listed for this step.
Step 2: IMP => Inosine. IMP + H2O <=> Inosine + Orthophosphate (R01126, EC 3.1.3.5). Catalysed by 5'-nucleotidase: yhcR (BASU_0884); 2',3'-cyclic-nucleotide 2'-phosphodiesterase / 3'-nucleotidase / 5'-nucleotidase: yfkN (BASU_0754).
Step 3: From the substrate of step 1: AMP => Adenosine. AMP + H2O <=> Adenosine + Orthophosphate (R00183, EC 3.1.3.5). Catalysed by 5'-nucleotidase: yhcR; 2',3'-cyclic-nucleotide 2'-phosphodiesterase / 3'-nucleotidase / 5'-nucleotidase: yfkN.
Step 4: Adenosine => Inosine. Adenosine + H2O <=> Inosine + Ammonia (R01560, EC 3.5.4.4). Catalysed by purine-nucleoside/S-methyl-5'-thioadenosine phosphorylase / adenosine deaminase: ylmD (BASU_1476).
Step 5: Inosine <=> Hypoxanthine. Inosine + Orthophosphate <=> Hypoxanthine + alpha-D-Ribose 1-phosphate (R01863, EC 2.4.2.1). Catalysed by purine-nucleoside phosphorylase: pupG (BASU_2088); purine-nucleoside phosphorylase: deoD (BASU_1893); purine-nucleoside/S-methyl-5'-thioadenosine phosphorylase / adenosine deaminase: ylmD.
Step 6: Hypoxanthine => Xanthine. Reaction R01768 or R01769. No gene is listed for this step.
Step 7: Xanthine => Urate. Reaction R02103 or R02107. No gene is listed for this step.

Reaction sequence 6 (genes listed for only part of it):
Step 1: GMP => Guanosine. GMP + H2O <=> Guanosine + Orthophosphate (R01227, EC 3.1.3.5). Catalysed by 5'-nucleotidase: yhcR; 2',3'-cyclic-nucleotide 2'-phosphodiesterase / 3'-nucleotidase / 5'-nucleotidase: yfkN.
Step 2: Guanosine <=> Guanine. Guanosine + Orthophosphate <=> Guanine + alpha-D-Ribose 1-phosphate (R02147, EC 2.4.2.1). Catalysed by purine-nucleoside phosphorylase: pupG; purine-nucleoside phosphorylase: deoD; purine-nucleoside/S-methyl-5'-thioadenosine phosphorylase / adenosine deaminase: ylmD.
Step 3: Guanine => Xanthine. Reaction R01676. No gene is listed for this step.
Step 4: Xanthine => Urate. Reaction R02103 or R02107. No gene is listed for this step.

Further reactions:
* (S)-Allantoin <=> Allantoate. (S)-Allantoin + H2O <=> Allantoate (R02425, EC 3.5.2.5). Catalysed by allantoinase: pucH (BASU_2871).
* D-Ribose 5-phosphate => 5-Phospho-alpha-D-ribose 1-diphosphate. ATP + D-Ribose 5-phosphate <=> AMP + 5-Phospho-alpha-D-ribose 1-diphosphate (R01049, EC 2.7.6.1). Catalysed by ribose-phosphate pyrophosphokinase: prs (BASU_0055).
* 1-(5'-Phosphoribosyl)-5-amino-4-imidazolecarboxamide <=> 5-Amino-4-imidazolecarboxyamide. 1-(5'-Phosphoribosyl)-5-amino-4-imidazolecarboxamide + Diphosphate <=> 5-Amino-4-imidazolecarboxyamide + 5-Phospho-alpha-D-ribose 1-diphosphate (R04378, EC 2.4.2.7). Catalysed by adenine phosphoribosyltransferase: apt (BASU_2415).
* Adenine => Hypoxanthine. Adenine + H2O <=> Hypoxanthine + Ammonia (R01244, EC 3.5.4.2). Catalysed by adenine deaminase: yerA (BASU_0647), adeC (BASU_1388).
* Hypoxanthine => IMP. IMP + Diphosphate <=> Hypoxanthine + 5-Phospho-alpha-D-ribose 1-diphosphate (R01132, EC 2.4.2.8). Catalysed by hypoxanthine phosphoribosyltransferase: hprT (BASU_0072).
* Adenine <=> Deoxyadenosine. Deoxyadenosine + Orthophosphate <=> Adenine + 2-Deoxy-D-ribose 1-phosphate (R02557, EC 2.4.2.1). Catalysed by purine-nucleoside phosphorylase: pupG; purine-nucleoside phosphorylase: deoD.
* Deoxyadenosine => dAMP. ATP + Deoxyadenosine <=> ADP + dAMP (R02089, EC 2.7.1.76). Catalysed by deoxyadenosine/deoxycytidine kinase: dck (BASU_0017).
* dAMP <=> dADP. ATP + dAMP <=> ADP + dADP (R01547, EC 2.7.4.3). Catalysed by adenylate kinase: adk.
* dAMP <=> Deoxyadenosine. dAMP + H2O <=> Deoxyadenosine + Orthophosphate (R02088, EC 3.1.3.5). Catalysed by 5'-nucleotidase: yhcR; 2',3'-cyclic-nucleotide 2'-phosphodiesterase / 3'-nucleotidase / 5'-nucleotidase: yfkN.
* Deoxyinosine <=> Hypoxanthine. Deoxyinosine + Orthophosphate <=> Hypoxanthine + 2-Deoxy-D-ribose 1-phosphate (R02748, EC 2.4.2.1). Catalysed by purine-nucleoside phosphorylase: pupG; purine-nucleoside phosphorylase: deoD.
* AMP <=> Adenine. AMP + Diphosphate <=> Adenine + 5-Phospho-alpha-D-ribose 1-diphosphate (R00190, EC 2.4.2.7). Catalysed by adenine phosphoribosyltransferase: apt.
* Adenosine <=> Adenine. Adenosine + Orthophosphate <=> Adenine + alpha-D-Ribose 1-phosphate (R01561, EC 2.4.2.1). Catalysed by purine-nucleoside phosphorylase: pupG; purine-nucleoside phosphorylase: deoD; purine-nucleoside/S-methyl-5'-thioadenosine phosphorylase / adenosine deaminase: ylmD.
* Xanthine => Xanthosine 5'-phosphate. Xanthosine 5'-phosphate + Diphosphate <=> Xanthine + 5-Phospho-alpha-D-ribose 1-diphosphate (R02142, EC 2.4.2.22, 2.4.2.8). Catalysed by hypoxanthine phosphoribosyltransferase: hprT; xanthine phosphoribosyltransferase: xpt (BASU_1957).
* Xanthosine 5'-phosphate => Xanthosine. Xanthosine 5'-phosphate + H2O <=> Xanthosine + Orthophosphate (R02719, EC 3.1.3.5). Catalysed by 5'-nucleotidase: yhcR; 2',3'-cyclic-nucleotide 2'-phosphodiesterase / 3'-nucleotidase / 5'-nucleotidase: yfkN.
* Xanthosine <=> Xanthine. Xanthosine + Orthophosphate <=> Xanthine + alpha-D-Ribose 1-phosphate (R02297, EC 2.4.2.1). Catalysed by purine-nucleoside phosphorylase: pupG; purine-nucleoside phosphorylase: deoD.
* Allantoate => (S)-Ureidoglycine. Allantoate + H2O <=> (S)-Ureidoglycine + Ammonia + CO2 (R02423, EC 3.5.3.9). Catalysed by allantoate deiminase: pucF (BASU_2876).
* Urea => HCO3- + Ammonia. Urea + 2 H2O <=> HCO3- + 2 Ammonia (R13420, EC 3.5.1.5). Catalysed by urease subunit alpha: ureC (BASU_3292); urease subunit beta: ureB (BASU_3293); urease subunit gamma: ureA (BASU_3294).
* (S)-Ureidoglycine => Glycine + Oxalureate. (S)-Ureidoglycine + Glyoxylate <=> Glycine + Oxalureate (R10908, EC 2.6.1.112). Catalysed by (S)-ureidoglycine---glyoxylate transaminase: pucG (BASU_2875).
* P1,P4-Bis(5'-adenosyl)tetraphosphate => ADP. P1,P4-Bis(5'-adenosyl)tetraphosphate + H2O <=> 2 ADP (R00125, EC 3.6.1.41). Catalysed by bis(5'-nucleosyl)-tetraphosphatase (symmetrical): yqeK (BASU_2316).
* GMP => IMP. IMP + Ammonia + NADP+ <=> GMP + NADPH + H+ (R01134, EC 1.7.1.7). Catalysed by GMP reductase: guaC (BASU_2839).
* Guanine => GMP. GMP + Diphosphate <=> Guanine + 5-Phospho-alpha-D-ribose 1-diphosphate (R01229, EC 2.4.2.22, 2.4.2.8). Catalysed by hypoxanthine phosphoribosyltransferase: hprT; xanthine phosphoribosyltransferase: xpt.
* dGTP => dGMP. dGTP + H2O <=> dGMP + Diphosphate (R01855, EC 3.6.1.-). Catalysed by XTP/dITP diphosphohydrolase: rdgB (BASU_2486).
* dGMP <=> Deoxyguanosine. dGMP + H2O <=> Deoxyguanosine + Orthophosphate (R01968, EC 3.1.3.5). Catalysed by 5'-nucleotidase: yhcR; 2',3'-cyclic-nucleotide 2'-phosphodiesterase / 3'-nucleotidase / 5'-nucleotidase: yfkN.
* Deoxyguanosine <=> dGMP. ATP + Deoxyguanosine <=> ADP + dGMP (R01967, EC 2.7.1.113). Catalysed by deoxyguanosine kinase: dgk (BASU_0018).
* dGMP <=> dGDP. ATP + dGMP <=> ADP + dGDP (R02090, EC 2.7.4.8). Catalysed by guanylate kinase: gmk.
* N6-Succino-2-amino-2'-deoxyadenylate => dZMP. N6-Succino-2-amino-2'-deoxyadenylate <=> dZMP + Fumarate (R12851, EC 4.3.2.2). Catalysed by adenylosuccinate lyase: purB.
* dZMP => dZDP. dZMP + ATP <=> dZDP + ADP (R12852, EC 2.7.4.8). Catalysed by guanylate kinase: gmk.
* dZDP => dZTP. dZDP + ATP <=> dZTP + ADP (R12853, EC 2.7.4.6). Catalysed by nucleoside-diphosphate kinase: ndk.
* Deoxyguanosine <=> Guanine. Deoxyguanosine + Orthophosphate <=> Guanine + 2-Deoxy-D-ribose 1-phosphate (R01969, EC 2.4.2.1). Catalysed by purine-nucleoside phosphorylase: pupG; purine-nucleoside phosphorylase: deoD.
* GTP => Guanosine 3'-diphosphate 5'-triphosphate. ATP + GTP <=> AMP + Guanosine 3'-diphosphate 5'-triphosphate (R00429, EC 2.7.6.5). Catalysed by GTP diphosphokinase / guanosine-3',5'-bis(diphosphate) 3'-diphosphatase: rsh (BASU_2414); GTP pyrophosphokinase: relP (BASU_1100), relQ (BASU_3476).
* Guanosine 3',5'-bis(diphosphate) <=> GDP. Guanosine 3',5'-bis(diphosphate) + H2O <=> GDP + Diphosphate (R00336, EC 3.1.7.2). Catalysed by GTP diphosphokinase / guanosine-3',5'-bis(diphosphate) 3'-diphosphatase: rsh.
* IDP <=> ITP. ATP + IDP <=> ADP + ITP (R00722, EC 2.7.4.6). Catalysed by nucleoside-diphosphate kinase: ndk.
* ITP => IMP. ITP + H2O <=> IMP + Diphosphate (R00720, EC 3.6.1.66). Catalysed by XTP/dITP diphosphohydrolase: rdgB.
* ADP-ribose => D-Ribose 5-phosphate. ADP-ribose + H2O <=> AMP + D-Ribose 5-phosphate (R01054, EC 3.6.1.13, 3.6.1.-). Catalysed by ADP-ribose diphosphatase: nudF (BASU_2101).
* alpha-D-Ribose 1-phosphate <=> D-Ribose 5-phosphate (R01057, EC 5.4.2.2, 5.4.2.7). Catalysed by phosphoglucomutase: pgcA (BASU_0896); phosphopentomutase: drm (BASU_2089).
* XTP => Xanthosine 5'-phosphate. XTP + H2O <=> Xanthosine 5'-phosphate + Diphosphate (R02720, EC 3.6.1.66). Catalysed by XTP/dITP diphosphohydrolase: rdgB.
* dIDP <=> dITP. ATP + dIDP <=> ADP + dITP (R03530, EC 2.7.4.6). Catalysed by nucleoside-diphosphate kinase: ndk.
* dITP => 2'-Deoxyinosine 5'-phosphate. dITP + H2O <=> 2'-Deoxyinosine 5'-phosphate + Diphosphate (R03531, EC 3.6.1.66). Catalysed by XTP/dITP diphosphohydrolase: rdgB.
* 2',3'-Cyclic AMP => 3'-AMP. 2',3'-Cyclic AMP + H2O <=> 3'-AMP (R03537, EC 3.1.4.16). Catalysed by 2',3'-cyclic-nucleotide 2'-phosphodiesterase / 3'-nucleotidase / 5'-nucleotidase: yfkN; 2',3'-cyclic-nucleotide 2'-phosphodiesterase: ymdB (BASU_1637).
* 3'-AMP => Adenosine. 3'-AMP + H2O <=> Adenosine + Orthophosphate (R01562, EC 3.1.3.6). Catalysed by 2',3'-cyclic-nucleotide 2'-phosphodiesterase / 3'-nucleotidase / 5'-nucleotidase: yfkN.
* 2',3'-Cyclic GMP => Guanosine 3'-phosphate. 2',3'-Cyclic GMP + H2O <=> Guanosine 3'-phosphate (R05135, EC 3.1.4.16). Catalysed by 2',3'-cyclic-nucleotide 2'-phosphodiesterase / 3'-nucleotidase / 5'-nucleotidase: yfkN; 2',3'-cyclic-nucleotide 2'-phosphodiesterase: ymdB.
* Guanosine 3'-phosphate => Guanosine. Guanosine 3'-phosphate + H2O <=> Guanosine + Orthophosphate (R02148, EC 3.1.3.6). Catalysed by 2',3'-cyclic-nucleotide 2'-phosphodiesterase / 3'-nucleotidase / 5'-nucleotidase: yfkN.
* Sulfate => Adenylyl sulfate. ATP + Sulfate <=> Diphosphate + Adenylyl sulfate (R00529, EC 2.7.7.4). Catalysed by sulfate adenylyltransferase: sat (BASU_1498).
* Adenylyl sulfate => 3'-Phosphoadenylyl sulfate. ATP + Adenylyl sulfate <=> ADP + 3'-Phosphoadenylyl sulfate (R00509, EC 2.7.1.25). Catalysed by adenylylsulfate kinase: cysC (BASU_1499).

This pathway is Purine metabolism - Bacillus velezensis UCMB5113.
KEGG pathway bamn00230
Class: Metabolism > Nucleotide metabolism

Modules complete in this genome:
* De novo purine biosynthesis, PRPP + glutamine => IMP (M00048)
* Adenine ribonucleotide biosynthesis, IMP => ADP,ATP (M00049)
* Guanine ribonucleotide biosynthesis, IMP => GDP,GTP (M00050)
* Deoxyribonucleotide biosynthesis, ADP/GDP/CDP/UDP => dATP/dGTP/dCTP/dUTP (M00053)
* PRPP biosynthesis, ribose-5P => PRPP (M00005)
